AGORA2 Salmonella enterica subsp enterica serovar Enteritidis str CDC 2010K 1444: Purine synthesis
Organism: Salmonella enterica subsp enterica serovar Enteritidis str CDC 2010K 1444
13 reactions and 12 genes.

1. adenylsuccinate lyase, EC 4.3.2.2
   N6-(1,2-Dicarboxyethyl)-AMP <-> AMP + Fumarate  (cytosol)
   Genes: SEEE1444_RS36000
   Rhea 16856; KEGG R01083; MetaNetX MNXR95493

2. adenylosuccinate lyase, EC 4.3.2.2
   (S)-2-[5-Amino-1-(5-phospho-D-ribosyl)imidazole-4-carboxamido]succinate <-> 5-Amino-1-(5-Phospho-D-ribosyl)imidazole-4-carboxamide + Fumarate  (cytosol)
   Genes: SEEE1444_RS36000
   MetaNetX MNXR95494

3. Phosphoribosylaminoimidazolecarboxamide Formyltransferase, EC 2.1.2.3
   10-Formyltetrahydrofolate + 5-Amino-1-(5-Phospho-D-ribosyl)imidazole-4-carboxamide <-> 5-Formamido-1-(5-phospho-D-ribosyl)imidazole-4-carboxamide + 5,6,7,8-Tetrahydrofolate  (cytosol)
   Genes: 886716.3.3298_12.peg
   Rhea 22195; KEGG R04560; MetaNetX MNXR95639

4. IMP Cyclohydrolase, EC 2.1.2.3, 3.5.4.10
   H2O + IMP <-> 5-Formamido-1-(5-phospho-D-ribosyl)imidazole-4-carboxamide  (cytosol)
   Genes: 886716.3.3298_12.peg
   Rhea 18448; KEGG R01127; MetaNetX MNXR100783

5. Glutamine Phosphoribosyldiphosphate Amidotransferase, EC 2.4.2.14
   L-glutamine + H2O + 5-Phospho-alpha-D-ribose 1-diphosphate -> L-glutamate + Diphosphate + 5-Phospho-beta-D-ribosylamine  (cytosol)
   Genes: 886716.3.225.peg
   Rhea 14908; KEGG R01072; MetaNetX MNXR100287

6. phosphoribosylglycinamide synthetase, EC 6.3.4.13
   ATP + Glycine + 5-Phospho-beta-D-ribosylamine -> ADP + N1-(5-Phospho-D-ribosyl)glycinamide + H+ + phosphate  (cytosol)
   Genes: 886716.3.3299.peg
   MetaNetX MNXR69784

7. phosphoribosylglycinamide formyltransferase, irreversible, EC 2.1.2.2
   10-Formyltetrahydrofolate + N1-(5-Phospho-D-ribosyl)glycinamide -> N2-Formyl-N1-(5-phospho-D-ribosyl)glycinamide + H+ + 5,6,7,8-Tetrahydrofolate  (cytosol)
   Genes: 886716.3.1837_3.peg or 886716.3.3771_4.peg
   MetaNetX MNXR2551

8. Phosphoribosylformylglycinamidine Synthase, EC 6.3.5.3
   ATP + N2-Formyl-N1-(5-phospho-D-ribosyl)glycinamide + L-glutamine + H2O -> ADP + 2-(Formamido)-N1-(5-phospho-D-ribosyl)acetamidine + L-glutamate + H+ + phosphate  (cytosol)
   Genes: 886716.3.1908_5_6.peg or 886716.3.1908_5_6.peg
   MetaNetX MNXR103165

9. phosphoribosylaminoimidazole synthase, EC 6.3.3.1
   ATP + 2-(Formamido)-N1-(5-phospho-D-ribosyl)acetamidine -> ADP + 5-amino-1-(5-phospho-D-ribosyl)imidazole + 2 H+ + phosphate  (cytosol)
   Genes: 886716.3.1836_8.peg
   MetaNetX MNXR103157

10. Phosphoribosylaminoimidazole carboxylase, EC 4.1.1.21
   5-amino-1-(5-phospho-D-ribosyl)imidazole + ATP + Bicarbonate -> 5-amino-1-(5-phospho-D-ribosyl)imidazole-4-carboxylate + ADP + H+ + phosphate  (cytosol)
   Genes: 886716.3.1396_15.peg
   MetaNetX MNXR79878

11. phosphoribosylaminoimidazolesuccinocarboxamide synthase, EC 6.3.2.6
   5-amino-1-(5-phospho-D-ribosyl)imidazole-4-carboxylate + L-aspartate + ATP -> (S)-2-[5-Amino-1-(5-phospho-D-ribosyl)imidazole-4-carboxamido]succinate + ADP + H+ + phosphate  (cytosol)
   Genes: 886716.3.1821_10.peg
   MetaNetX MNXR103158

12. GAR transformylase-T, EC 2.1.2.-
   ATP + Formate + N1-(5-Phospho-D-ribosyl)glycinamide -> ADP + N2-Formyl-N1-(5-phospho-D-ribosyl)glycinamide + H+ + phosphate  (cytosol)
   Genes: SEEE1444_RS41745
   MetaNetX MNXR2552

13. Insosine Kinase, EC 2.7.1.73
   ATP + Inosine -> ADP + H+ + IMP  (cytosol)
   Genes: SEEE1444_RS30500
   Rhea 21143; KEGG R01131; MetaNetX MNXR100845

Genes: SEEE1444_RS36000, 886716.3.3298_12.peg, 886716.3.1396_15.peg, 886716.3.1837_3.peg, 886716.3.3771_4.peg, SEEE1444_RS41745, 886716.3.225.peg, SEEE1444_RS30500, 886716.3.3299.peg, 886716.3.1836_8.peg, 886716.3.1821_10.peg, 886716.3.1908_5_6.peg